AGORA2 Salmonella enterica subsp enterica serovar Newport str CVM 35188: Glycerophospholipid metabolism (part 2 of 2)
Organism: Salmonella enterica subsp enterica serovar Newport str CVM 35188
203 reactions and 67 genes.

- H+ + Phosphatidylserine (14-methyl-hexadecanoyl, anteiso-C17) => CO2 + Phosphatidylethanolamine (14-methyl-hexadecanoyl, anteiso-C17) in the cytosol. anteisoheptadecanoyl-phosphatidylserine decarboxylase (EC 4.1.1.65), encoded by SEEN188_RS26890.
- Glycerol 3-phosphate + H+ + fa1coa,Iso-C14:0 CoA Isotetradecanoyl-CoA => 1-isotetradecanoyl-sn-glycerol 3-phosphate (12-methyl-tridecanoyl, iso-C14) + CoA in the cytosol. isotetradecanoyl-glycerol-3-phosphate O-acyltransferase (EC 2.3.1.15), encoded by (WP_001272784.1 or SEEN188_RS45330) or (SEEN188_RS25465 and SEEN188_RS34955).
- 1-isotetradecanoyl-sn-glycerol 3-phosphate (12-methyl-tridecanoyl, iso-C14) + fa1coa,Iso-C14:0 CoA Isotetradecanoyl-CoA => CoA + H+ + 1,2-diisotetradecanoyl-sn-glycerol 3-phosphate (12-methyl-tridecanoyl, iso-C14) in the cytosol. isotetradecanoyl-1-acylglycerol-3-phosphate O-acyltransferase (EC 2.3.1.51), encoded by SEEN188_RS25635.
- CTP + H+ + 1,2-diisotetradecanoyl-sn-glycerol 3-phosphate (12-methyl-tridecanoyl, iso-C14) => CDP-1,2-diisotetradecanoylglycerol (12-methyl-tridecanoyl, iso-C14) + Diphosphate in the cytosol. isotetradecanoyl-phosphatidate cytidylyltransferase (EC 2.7.7.41), encoded by WP_000922422.1 or SEEN188_RS33170.
- CDP-1,2-diisotetradecanoylglycerol (12-methyl-tridecanoyl, iso-C14) + Glycerol 3-phosphate => CMP + H+ + Phosphatidylglycerophosphate (12-methyltridecanoyl, iso-C14) in the cytosol. isotetradecanoyl-CDPdiacylglycerolsn-glycerol-3-phosphate 3-phosphatidyltransferase (EC 2.7.8.5), encoded by SEEN188_RS24655 or WP_001160192.1.
- H2O + Phosphatidylglycerophosphate (12-methyltridecanoyl, iso-C14) => Phosphatidylglycerol (12-methyltridecanoyl, iso-C14) + phosphate in the cytosol. isotetradecanoyl-Phosphatidylglycerophosphate phosphohydrolase (EC 3.1.3.27), encoded by (WP_000154063.1 or SEEN188_RS39590) or (WP_000948651.1 or SEEN188_RS37465).
- CDP-1,2-diisotetradecanoylglycerol (12-methyl-tridecanoyl, iso-C14) + L-serine => CMP + H+ + Phosphatidylserine (12-methyl-tridecanoyl, iso-C14) in the cytosol. isotetradecanoyl-CDPdiacylglycerol-serine O-phosphatidyltransferase (EC 2.7.8.8), encoded by SEEN188_RS30590.
- H+ + Phosphatidylserine (12-methyl-tridecanoyl, iso-C14) => CO2 + Phosphatidylethanolamine (12-methyl-tridecanoyl, iso-C14) in the cytosol. isotetradecanoyl-phosphatidylserine decarboxylase (EC 4.1.1.65), encoded by SEEN188_RS26890.
- Glycerol 3-phosphate + H+ + fa3coa,Iso-C15:0 CoA Isopentadecanoyl-CoA => 1-isopentadecanoyl-sn-glycerol 3-phosphate (13-methyl-tetradecanoyl, iso-C15) + CoA in the cytosol. isopentadecanoyl-glycerol-3-phosphate O-acyltransferase (EC 2.3.1.15), encoded by (SEEN188_RS45330 or WP_001272784.1) or (SEEN188_RS34955 and SEEN188_RS25465).
- 1-isopentadecanoyl-sn-glycerol 3-phosphate (13-methyl-tetradecanoyl, iso-C15) + fa3coa,Iso-C15:0 CoA Isopentadecanoyl-CoA => CoA + H+ + 1,2-diisopentadecanoyl-sn-glycerol 3-phosphate (13-methyl-tetradecanoyl, iso-C15) in the cytosol. isopentadecanoyl-1-acylglycerol-3-phosphate O-acyltransferase (EC 2.3.1.51), encoded by SEEN188_RS25635.
- CTP + H+ + 1,2-diisopentadecanoyl-sn-glycerol 3-phosphate (13-methyl-tetradecanoyl, iso-C15) => CDP-1,2-diisopentadecanoylglycerol (13-methyl-tetradecanoyl, iso-C15) + Diphosphate in the cytosol. isopentadecanoyl-phosphatidate cytidylyltransferase (EC 2.7.7.41), encoded by SEEN188_RS33170 or WP_000922422.1.
- CDP-1,2-diisopentadecanoylglycerol (13-methyl-tetradecanoyl, iso-C15) + Glycerol 3-phosphate => CMP + H+ + Phosphatidylglycerophosphate (13-methyltetradecanoyl, iso-C15) in the cytosol. isopentadecanoyl-CDPdiacylglycerolsn-glycerol-3-phosphate 3-phosphatidyltransferase (EC 2.7.8.5), encoded by SEEN188_RS24655 or WP_001160192.1.
- H2O + Phosphatidylglycerophosphate (13-methyltetradecanoyl, iso-C15) => Phosphatidylglycerol (13-methyltetradecanoyl, iso-C15) + phosphate in the cytosol. isopentadecanoyl-Phosphatidylglycerophosphate phosphohydrolase (EC 3.1.3.27), encoded by (WP_000154063.1 or SEEN188_RS39590) or (WP_000948651.1 or SEEN188_RS37465).
- CDP-1,2-diisopentadecanoylglycerol (13-methyl-tetradecanoyl, iso-C15) + L-serine => CMP + H+ + Phosphatidylserine (13-methyl-tetradecanoyl, iso-C15) in the cytosol. isopentadecanoyl-CDPdiacylglycerol-serine O-phosphatidyltransferase (EC 2.7.8.8), encoded by SEEN188_RS30590.
- H+ + Phosphatidylserine (13-methyl-tetradecanoyl, iso-C15) => CO2 + Phosphatidylethanolamine (13-methyl-tetradecanoyl, iso-C15) in the cytosol. isopentadecanoyl-phosphatidylserine decarboxylase (EC 4.1.1.65), encoded by SEEN188_RS26890.
- Glycerol 3-phosphate + H+ + fa6coa,Iso-C16:0 CoA Isohexadecanoyl-CoA => 1-isohexadecanoyl-sn-glycerol 3-phosphate (14-methyl-pentadecanoyl, iso-C16) + CoA in the cytosol. isohexadecanoyl-glycerol-3-phosphate O-acyltransferase (EC 2.3.1.15), encoded by (SEEN188_RS45330 or WP_001272784.1) or (SEEN188_RS34955 and SEEN188_RS25465).
- 1-isohexadecanoyl-sn-glycerol 3-phosphate (14-methyl-pentadecanoyl, iso-C16) + fa6coa,Iso-C16:0 CoA Isohexadecanoyl-CoA => CoA + H+ + 1,2-diisohexadecanoyl-sn-glycerol 3-phosphate (14-methyl-pentadecanoyl, iso-C16) in the cytosol. isohexadecanoyl-1-acylglycerol-3-phosphate O-acyltransferase (EC 2.3.1.51), encoded by SEEN188_RS25635.
- CTP + H+ + 1,2-diisohexadecanoyl-sn-glycerol 3-phosphate (14-methyl-pentadecanoyl, iso-C16) => CDP-1,2-diisohexadecanoylglycerol (14-methyl-pentadecanoyl, iso-C16) + Diphosphate in the cytosol. isohexadecanoyl-phosphatidate cytidylyltransferase (EC 2.7.7.41), encoded by SEEN188_RS33170 or WP_000922422.1.
- CDP-1,2-diisohexadecanoylglycerol (14-methyl-pentadecanoyl, iso-C16) + Glycerol 3-phosphate => CMP + H+ + Phosphatidylglycerophosphate (14-methylpentadecanoyl, iso-C16) in the cytosol. isohexadecanoyl-CDPdiacylglycerolsn-glycerol-3-phosphate 3-phosphatidyltransferase (EC 2.7.8.5), encoded by WP_001160192.1 or SEEN188_RS24655.
- H2O + Phosphatidylglycerophosphate (14-methylpentadecanoyl, iso-C16) => Phosphatidylglycerol (14-methylpentadecanoyl, iso-C16) + phosphate in the cytosol. isohexadecanoyl-Phosphatidylglycerophosphate phosphohydrolase (EC 3.1.3.27), encoded by (SEEN188_RS39590 or WP_000154063.1) or (SEEN188_RS37465 or WP_000948651.1).
- CDP-1,2-diisohexadecanoylglycerol (14-methyl-pentadecanoyl, iso-C16) + L-serine => CMP + H+ + Phosphatidylserine (14-methyl-pentadecanoyl, iso-C16) in the cytosol. isohexadecanoyl-CDPdiacylglycerol-serine O-phosphatidyltransferase (EC 2.7.8.8), encoded by SEEN188_RS30590.
- H+ + Phosphatidylserine (14-methyl-pentadecanoyl, iso-C16) => CO2 + Phosphatidylethanolamine (14-methyl-pentadecanoyl, iso-C16) in the cytosol. isohexadecanoyl-phosphatidylserine decarboxylase (EC 4.1.1.65), encoded by SEEN188_RS26890.
- Glycerol 3-phosphate + fa11coa, Iso-C17:0 CoA Isoheptadecanoyl-CoA => 1-isoheptadecanoyl-sn-glycerol 3-phosphate (15-methyl-hexadecanoyl, iso-C17) + CoA in the cytosol. isoheptadecanoyl-glycerol-3-phosphate O-acyltransferase (EC 2.3.1.15), encoded by (SEEN188_RS45330 or WP_001272784.1) or (SEEN188_RS34955 and SEEN188_RS25465).
- 1-isoheptadecanoyl-sn-glycerol 3-phosphate (15-methyl-hexadecanoyl, iso-C17) + fa11coa, Iso-C17:0 CoA Isoheptadecanoyl-CoA => CoA + 1,2-diisoheptadecanoyl-sn-glycerol 3-phosphate (15-methyl-hexadecanoyl, iso-C17) in the cytosol. isoheptadecanoyl-1-acylglycerol-3-phosphate O-acyltransferase (EC 2.3.1.51), encoded by SEEN188_RS25635.
- CTP + H+ + 1,2-diisoheptadecanoyl-sn-glycerol 3-phosphate (15-methyl-hexadecanoyl, iso-C17) => CDP-1,2-diisoheptadecanoylglycerol (15-methyl-hexadecanoyl, iso-C17) + Diphosphate in the cytosol. isoheptadecanoyl-phosphatidate cytidylyltransferase (EC 2.7.7.41), encoded by WP_000922422.1 or SEEN188_RS33170.
- CDP-1,2-diisoheptadecanoylglycerol (15-methyl-hexadecanoyl, iso-C17) + Glycerol 3-phosphate => CMP + H+ + Phosphatidylglycerophosphate (15-methyl-hexadecanoyl, iso-C17) in the cytosol. isoheptadecanoyl-CDPdiacylglycerolsn-glycerol-3-phosphate 3-phosphatidyltransferase (EC 2.7.8.5), encoded by SEEN188_RS24655 or WP_001160192.1.
- H2O + Phosphatidylglycerophosphate (15-methyl-hexadecanoyl, iso-C17) => Phosphatidylglycerol (15-methyl-hexadecanoyl, iso-C17) + phosphate in the cytosol. isoheptadecanoyl-Phosphatidylglycerophosphate phosphohydrolase (EC 3.1.3.27), encoded by (SEEN188_RS39590 or WP_000154063.1) or (SEEN188_RS37465 or WP_000948651.1).
- CDP-1,2-diisoheptadecanoylglycerol (15-methyl-hexadecanoyl, iso-C17) + L-serine => CMP + H+ + Phosphatidylserine (15-methyl-hexadecanoyl, iso-C17) in the cytosol. isoheptadecanoyl-CDPdiacylglycerol-serine O-phosphatidyltransferase (EC 2.7.8.8), encoded by SEEN188_RS30590.
- H+ + Phosphatidylserine (15-methyl-hexadecanoyl, iso-C17) => CO2 + Phosphatidylethanolamine (15-methyl-hexadecanoyl, iso-C17) in the cytosol. isoheptadecanoyl-phosphatidylserine decarboxylase (EC 4.1.1.65), encoded by SEEN188_RS26890.
- Glycerol 3-phosphate + NAD+ <=> Dihydroxyacetone phosphate + H+ + NADH in the cytosol. Glycerol-3-Phosphate Dehydrogenase (NAD) (EC 1.1.1.94), encoded by SEEN188_RS42565 or SEEN188_RS42565.
- Dihydroxyacetone phosphate + H2O => glycerone + phosphate in the cytosol. Alkaline Phosphatase (EC 3.1.3.1), encoded by WP_000217910.1 or WP_000985583.1.
- Acyl coenzyme A + Dihydroxyacetone phosphate <=> 1-acylglycerone 3-phosphate(2-) + CoA + H+ in the cytosol. Acyl-CoA:glycerone-phosphate O-acyltransferase, encoded by WP_001122767.1 or SEEN188_RS45580.
- Glycerol 3-phosphate + NADP+ => Dihydroxyacetone phosphate + H+ + NADPH in the cytosol. glycerol-3-phosphate dehydrogenase (NADP) (EC 1.1.1.94), encoded by SEEN188_RS42565 or SEEN188_RS42565.
- Glycerol 3-phosphate + Ubiquinone-8 => Dihydroxyacetone phosphate + Ubiquinol-8 in the cytosol. glycerol-3-phosphate dehydrogenase (ubiquinone-8) (EC 1.1.99.5), encoded by WP_000448178.1.
- Glycerol 3-phosphate + Menaquinone 8 => Dihydroxyacetone phosphate + Menaquinol 8 in the cytosol. glycerol-3-phosphate dehydrogenase (menaquinone-8) (EC 1.1.99.5), encoded by SEEN188_RS43965 or (SEEN188_RS42370 and (SEEN188_RS42365 or WP_000667150.1)).
- 2-Demethylmenaquinone 8 + Glycerol 3-phosphate => 2-Demethylmenaquinol 8 + Dihydroxyacetone phosphate in the cytosol. glycerol-3-phosphate dehydrogenase (demethylmenaquinone-8) (EC 1.1.99.5), encoded by SEEN188_RS43965 or (SEEN188_RS42370 and (SEEN188_RS42365 or WP_000667150.1)).
- FAD + Glycerol 3-phosphate => Dihydroxyacetone phosphate + FADH2 in the cytosol. glycerol 3 phosphate dehydrogenase FAD irreversible, encoded by (SEEN188_RS42365 or WP_000667150.1) or SEEN188_RS43965 or SEEN188_RS42370 or WP_000448178.1.
- CDP-1,2-ditetradecanoylglycerol + L-serine => CMP + H+ + phosphatidylserine (ditetradecanoyl, n-C14:0) in the cytosol. Phosphatidylserine syntase (n-C14:0) (EC 2.7.8.8), encoded by SEEN188_RS30590.
- H+ + phosphatidylserine (ditetradecanoyl, n-C14:0) => CO2 + phosphatidylethanolamine (ditetradecanoyl, n-C14:0) in the cytosol. Phosphatidylserine decarboxylase (n-C14:0) (EC 4.1.1.65), encoded by SEEN188_RS26890.
- N-Acyl-L-amino acid + H2O <=> R total + H+ + L-2-Amino acid in the cytosol. N-Acyl-L-amino-acid amidohydrolase, encoded by WP_001277822.1.
- ATP + CoA + Pimelate => AMP + Pimeloyl-CoA + Diphosphate in the cytosol. 6-carboxyhexanoate-CoA ligase (EC 6.2.1.14), no gene assigned.
- 1,2-Diacyl-sn-glycerol (didodecanoyl, n-C12:0) + ATP => ADP + H+ + 1,2-didodecanoyl-sn-glycerol 3-phosphate in the cytosol. diacylglycerol kinase (n-C12:0) (EC 2.7.1.107), encoded by SEEN188_RS45325 or WP_000002900.1.
- 1,2-Diacyl-sn-glycerol (ditetradecanoyl, n-C14:0) + ATP => ADP + H+ + 1,2-ditetradecanoyl-sn-glycerol 3-phosphate in the cytosol. diacylglycerol kinase (n-C14:0) (EC 2.7.1.107), encoded by SEEN188_RS45325 or WP_000002900.1.
- 1,2-Diacyl-sn-glycerol (ditetradec-7-enoyl, n-C14:1) + ATP => ADP + H+ + 1,2-ditetradec-7-enoyl-sn-glycerol 3-phosphate in the cytosol. diacylglycerol kinase (n-C14:1) (EC 2.7.1.107), encoded by WP_000002900.1 or SEEN188_RS45325.
- 1,2-Diacyl-sn-glycerol (dihexadecanoyl, n-C16:0) + ATP => ADP + H+ + 1,2-dihexadecanoyl-sn-glycerol 3-phosphate in the cytosol. diacylglycerol kinase (n-C16:0) (EC 2.7.1.107), encoded by SEEN188_RS45325 or WP_000002900.1.
- 1,2-Diacyl-sn-glycerol (dihexadec-9-enoyl, n-C16:1) + ATP => ADP + H+ + 1,2-dihexadec-9-enoyl-sn-glycerol 3-phosphate in the cytosol. diacylglycerol kinase (n-C16:1) (EC 2.7.1.107), encoded by WP_000002900.1 or SEEN188_RS45325.
- 1,2-Diacyl-sn-glycerol (dioctadecanoyl, n-C18:0) + ATP => ADP + H+ + 1,2-dioctadecanoyl-sn-glycerol 3-phosphate in the cytosol. diacylglycerol kinase (n-C18:0) (EC 2.7.1.107), encoded by WP_000002900.1 or SEEN188_RS45325.
- 1,2-Diacyl-sn-glycerol (dioctadec-11-enoyl, n-C18:1) + ATP => ADP + H+ + 1,2-dioctadec-11-enoyl-sn-glycerol 3-phosphate in the cytosol. diacylglycerol kinase (n-C18:1) (EC 2.7.1.107), encoded by WP_000002900.1 or SEEN188_RS45325.
- (2-Aminoethyl)phosphonate + CTP + H+ => CMP-2-aminoethylphosphonate + Diphosphate in the cytosol. Ethanolamine-Phosphate Cytidylyltransferase (EC 2.7.7.14), encoded by SEEN188_RS38535.
- sn-Glycero-3-phosphocholine + H2O => Choline + Glycerol 3-phosphate + H+ in the cytosol. Glycerophosphodiester Phosphodiesterase (Glycerophosphocholine) (EC 3.1.4.2, 3.1.4.46), encoded by (WP_000858952.1 or SEEN188_RS44095 or WP_000073554.1) or SEEN188_RS42380.
- Choline + NADP+ <=> betaine aldehyde + H+ + NADPH in the cytosol. Choline dehydrogenase (NADP), encoded by SEEN188_RS37650 or SEEN188_RS36775 or WP_000864928.1 or SEEN188_RS27470 or SEEN188_RS34125 or WP_000152557.1.
- cholesterol + Phosphatidylcholine => lysophosphatidylcholine + cholesterol ester in the cytosol. Phosphatidylcholine:Sterol O-Acyltransferase (EC 2.3.1.43), encoded by SEEN188_RS34250 or WP_000118945.1.
- 2-Acyl-Sn-Glycero-3-Phosphocholine <=> lysophosphatidylcholine in the cytosol. Lysolecithin 2,3-acylmutase, encoded by WP_000071169.1 or SEEN188_RS24155.
- 1,2-Dianteisoheptadecanoyl-sn-glycerol + ATP => ADP + H+ + 1,2-dianteisoheptadecanoyl-sn-glycerol 3-phosphate (14-methyl-hexadecanoyl, anteiso-C17) in the cytosol. anteisoheptadecanoyl-Diacylglycerol kinase (EC 2.7.1.107), encoded by SEEN188_RS45325 or WP_000002900.1.
- 1,2-Dianteisopentadecanoyl-sn-glycerol + ATP => ADP + H+ + 1,2-dianteisopentadecanoyl-sn-glycerol 3-phosphate (12-methyl-tetradecanoyl, anteiso-C15) in the cytosol. anteisopentadecanoyl-Diacylglycerol kinase (EC 2.7.1.107), encoded by WP_000002900.1 or SEEN188_RS45325.
- 1,2-Diisoheptadecanoyl-sn-glycerol + ATP => ADP + H+ + 1,2-diisoheptadecanoyl-sn-glycerol 3-phosphate (15-methyl-hexadecanoyl, iso-C17) in the cytosol. isoheptadecanoyl-Diacylglycerol kinase (EC 2.7.1.107), encoded by WP_000002900.1 or SEEN188_RS45325.
- 1,2-Diisohexadecanoyl-sn-glycerol + ATP => ADP + H+ + 1,2-diisohexadecanoyl-sn-glycerol 3-phosphate (14-methyl-pentadecanoyl, iso-C16) in the cytosol. isohexadecanoyl-Diacylglycerol kinase (EC 2.7.1.107), encoded by SEEN188_RS45325 or WP_000002900.1.
- 1,2-Diisopentadecanoyl-sn-glycerol + ATP => ADP + H+ + 1,2-diisopentadecanoyl-sn-glycerol 3-phosphate (13-methyl-tetradecanoyl, iso-C15) in the cytosol. isopentadecanoyl-Diacylglycerol kinase (EC 2.7.1.107), encoded by WP_000002900.1 or SEEN188_RS45325.
- 1,2-Diisotetradecanoyl-sn-glycerol + ATP => ADP + H+ + 1,2-diisotetradecanoyl-sn-glycerol 3-phosphate (12-methyl-tridecanoyl, iso-C14) in the cytosol. isotetradecanoyl-Diacylglycerol kinase (EC 2.7.1.107), encoded by WP_000002900.1 or SEEN188_RS45325.
- 1-Acyl-sn-glycero-3-phosphoethanolamine (n-C12:0) + H2O => laurate + sn-Glycero-3-phosphoethanolamine + H+ in the cytosol. Lysophospholipase L1 (2-acylglycerophosphoethanolamine, n-C12:0) (EC 3.1.1.5), encoded by WP_000487685.1 or SEEN188_RS29120.
- sn-Glycero-3-phosphoethanolamine + H2O => Ethanolamine + Glycerol 3-phosphate + H+ in the cytosol. Glycerophosphodiester phosphodiesterase (Glycerophosphoethanolamine) (EC 3.1.4.46), encoded by (SEEN188_RS44095 or WP_000858952.1 or WP_000073554.1) or SEEN188_RS42380.
- 1-Acyl-sn-glycero-3-phosphoethanolamine (n-C14:0) + H2O => sn-Glycero-3-phosphoethanolamine + H+ + tetradecanoate (n-C14:0) in the cytosol. Lysophospholipase L1 (2-acylglycerophosphoethanolamine, n-C14:0) (EC 3.1.1.5), encoded by WP_000487685.1 or SEEN188_RS29120.
- 1-Acyl-sn-glycero-3-phosphoethanolamine (n-C14:1) + H2O => sn-Glycero-3-phosphoethanolamine + H+ + tetradecenoate (n-C14:1) in the cytosol. Lysophospholipase L1 (2-acylglycerophosphoethanolamine, n-C14:1) (EC 3.1.1.5), encoded by SEEN188_RS29120 or WP_000487685.1.
- 1-Acyl-sn-glycero-3-phosphoethanolamine (n-C16:0) + H2O => sn-Glycero-3-phosphoethanolamine + H+ + Hexadecanoate (n-C16:0) in the cytosol. Lysophospholipase L1 (2-acylglycerophosphoethanolamine, n-C16:0) (EC 3.1.1.5), encoded by WP_000487685.1 or SEEN188_RS29120.
- 1-Acyl-sn-glycero-3-phosphoethanolamine (n-C16:1) + H2O => sn-Glycero-3-phosphoethanolamine + H+ + Hexadecenoate (n-C16:1) in the cytosol. Lysophospholipase L1 (2-acylglycerophosphoethanolamine, n-C16:1) (EC 3.1.1.5), encoded by SEEN188_RS29120 or WP_000487685.1.
- 1-Acyl-sn-glycero-3-phosphoethanolamine (n-C18:0) + H2O => sn-Glycero-3-phosphoethanolamine + H+ + octadecanoate (n-C18:0) in the cytosol. Lysophospholipase L1 (2-acylglycerophosphoethanolamine, n-C18:0) (EC 3.1.1.5), encoded by SEEN188_RS29120 or WP_000487685.1.
- 1-Acyl-sn-glycero-3-phosphoethanolamine (n-C18:1) + H2O => sn-Glycero-3-phosphoethanolamine + H+ + octadecenoate (n-C18:1) in the cytosol. Lysophospholipase L1 (2-acylglycerophosphoethanolamine, n-C18:1) (EC 3.1.1.5), encoded by SEEN188_RS29120 or WP_000487685.1.
- 1-Acyl-sn-glycero-3-phosphoglycerol (n-C12:0) + H2O => laurate + Glycerophosphoglycerol + H+ in the cytosol. Lysophospholipase L1 (2-acylglycerophosphoglycerol, n-C12:0) (EC 3.1.1.5), encoded by SEEN188_RS29120 or WP_000487685.1.
- Glycerophosphoglycerol + H2O => Glycerol 3-phosphate + Glycerol + H+ in the cytosol. Glycerophosphodiester phosphodiesterase (Glycerophosphoglycerol) (EC 3.1.4.46), encoded by (WP_000858952.1 or SEEN188_RS44095 or WP_000073554.1) or SEEN188_RS42380.
- 1-Acyl-sn-glycero-3-phosphoglycerol (n-C14:0) + H2O => Glycerophosphoglycerol + H+ + tetradecanoate (n-C14:0) in the cytosol. Lysophospholipase L1 (2-acylglycerophosphoglycerol, n-C14:0) (EC 3.1.1.5), encoded by WP_000487685.1 or SEEN188_RS29120.
- 1-Acyl-sn-glycero-3-phosphoglycerol (n-C14:1) + H2O => Glycerophosphoglycerol + H+ + tetradecenoate (n-C14:1) in the cytosol. Lysophospholipase L1 (2-acylglycerophosphoglycerol, n-C14:1) (EC 3.1.1.5), encoded by WP_000487685.1 or SEEN188_RS29120.
- 1-Acyl-sn-glycero-3-phosphoglycerol (n-C16:0) + H2O => Glycerophosphoglycerol + H+ + Hexadecanoate (n-C16:0) in the cytosol. Lysophospholipase L1 (2-acylglycerophosphoglycerol, n-C16:0) (EC 3.1.1.5), encoded by SEEN188_RS29120 or WP_000487685.1.
- 1-Acyl-sn-glycero-3-phosphoglycerol (n-C16:1) + H2O => Glycerophosphoglycerol + H+ + Hexadecenoate (n-C16:1) in the cytosol. Lysophospholipase L1 (2-acylglycerophosphoglycerol, n-C16:1) (EC 3.1.1.5), encoded by SEEN188_RS29120 or WP_000487685.1.
- 1-Acyl-sn-glycero-3-phosphoglycerol (n-C18:0) + H2O => Glycerophosphoglycerol + H+ + octadecanoate (n-C18:0) in the cytosol. Lysophospholipase L1 (2-acylglycerophosphoglycerol, n-C18:0) (EC 3.1.1.5), encoded by SEEN188_RS29120 or WP_000487685.1.
- 1-Acyl-sn-glycero-3-phosphoglycerol (n-C18:1) + H2O => Glycerophosphoglycerol + H+ + octadecenoate (n-C18:1) in the cytosol. Lysophospholipase L1 (2-acylglycerophosphoglycerol, n-C18:1) (EC 3.1.1.5), encoded by SEEN188_RS29120 or WP_000487685.1.
- 2-dodecanoyl-sn-glycerol 3-phosphate + H2O => laurate + Glycerol 3-phosphate + 2 H+ in the cytosol. Lysophospholipase L2 (2-acylglycerophosphotidate, n-C12:0) (EC 3.1.1.5), encoded by WP_000487685.1 or SEEN188_RS29120.
- 2-tetradecanoyl-sn-glycerol 3-phosphate + H2O => Glycerol 3-phosphate + 2 H+ + tetradecanoate (n-C14:0) in the cytosol. Lysophospholipase L2 (2-acylglycerophosphotidate, n-C14:0) (EC 3.1.1.5), encoded by WP_000487685.1 or SEEN188_RS29120.
- 2-tetradec-7-enoyl-sn-glycerol 3-phosphate + H2O => Glycerol 3-phosphate + 2 H+ + tetradecenoate (n-C14:1) in the cytosol. Lysophospholipase L2 (2-acylglycerophosphotidate, n-C14:1) (EC 3.1.1.5), encoded by WP_000487685.1 or SEEN188_RS29120.
- 2-hexadecanoyl-sn-glycerol 3-phosphate + H2O => Glycerol 3-phosphate + 2 H+ + Hexadecanoate (n-C16:0) in the cytosol. Lysophospholipase L2 (2-acylglycerophosphotidate, n-C16:0) (EC 3.1.1.5), encoded by SEEN188_RS29120 or WP_000487685.1.
- 2-hexadec-9-enoyl-sn-glycerol 3-phosphate + H2O => Glycerol 3-phosphate + 2 H+ + Hexadecenoate (n-C16:1) in the cytosol. Lysophospholipase L2 (2-acylglycerophosphotidate, n-C16:1) (EC 3.1.1.5), encoded by SEEN188_RS29120 or WP_000487685.1.
- 2-octadecanoyl-sn-glycerol 3-phosphate + H2O => Glycerol 3-phosphate + 2 H+ + octadecanoate (n-C18:0) in the cytosol. Lysophospholipase L2 (2-acylglycerophosphotidate, n-C18:0) (EC 3.1.1.5), encoded by WP_000487685.1 or SEEN188_RS29120.
- 2-octadec-11-enoyl-sn-glycerol 3-phosphate + H2O => Glycerol 3-phosphate + 2 H+ + octadecenoate (n-C18:1) in the cytosol. Lysophospholipase L2 (2-acylglycerophosphotidate, n-C18:1) (EC 3.1.1.5), encoded by SEEN188_RS29120 or WP_000487685.1.
- 2-Acyl-sn-glycero-3-phosphoethanolamine (n-C12:0) + H2O => laurate + sn-Glycero-3-phosphoethanolamine + H+ in the cytosol. Lysophospholipase L2 (2-acylglycerophosphoethanolamine, n-C12:0) (EC 3.1.1.5), encoded by WP_000487685.1 or SEEN188_RS29120.
- 2-Acyl-sn-glycero-3-phosphoethanolamine (n-C14:0) + H2O => sn-Glycero-3-phosphoethanolamine + H+ + tetradecanoate (n-C14:0) in the cytosol. Lysophospholipase L2 (2-acylglycerophosphoethanolamine, n-C14:0) (EC 3.1.1.5), encoded by WP_000487685.1 or SEEN188_RS29120.
- 2-Acyl-sn-glycero-3-phosphoethanolamine (n-C14:1) + H2O => sn-Glycero-3-phosphoethanolamine + H+ + tetradecenoate (n-C14:1) in the cytosol. Lysophospholipase L2 (2-acylglycerophosphoethanolamine, n-C14:1) (EC 3.1.1.5), encoded by SEEN188_RS29120 or WP_000487685.1.
- 2-Acyl-sn-glycero-3-phosphoethanolamine (n-C16:0) + H2O => sn-Glycero-3-phosphoethanolamine + H+ + Hexadecanoate (n-C16:0) in the cytosol. Lysophospholipase L2 (2-acylglycerophosphoethanolamine, n-C16:0) (EC 3.1.1.5), encoded by WP_000487685.1 or SEEN188_RS29120.
- 2-Acyl-sn-glycero-3-phosphoethanolamine (n-C16:1) + H2O => sn-Glycero-3-phosphoethanolamine + H+ + Hexadecenoate (n-C16:1) in the cytosol. Lysophospholipase L2 (2-acylglycerophosphoethanolamine, n-C16:1) (EC 3.1.1.5), encoded by WP_000487685.1 or SEEN188_RS29120.
- 2-Acyl-sn-glycero-3-phosphoethanolamine (n-C18:0) + H2O => sn-Glycero-3-phosphoethanolamine + H+ + octadecanoate (n-C18:0) in the cytosol. Lysophospholipase L2 (2-acylglycerophosphoethanolamine, n-C18:0) (EC 3.1.1.5), encoded by WP_000487685.1 or SEEN188_RS29120.
- 2-Acyl-sn-glycero-3-phosphoethanolamine (n-C18:1) + H2O => sn-Glycero-3-phosphoethanolamine + H+ + octadecenoate (n-C18:1) in the cytosol. Lysophospholipase L2 (2-acylglycerophosphoethanolamine, n-C18:1) (EC 3.1.1.5), encoded by SEEN188_RS29120 or WP_000487685.1.
- 2-Acyl-sn-glycero-3-phosphoglycerol (n-C12:0) + H2O => laurate + Glycerophosphoglycerol + H+ in the cytosol. Lysophospholipase L2 (2-acylglycerophosphoglycerol, n-C12:0) (EC 3.1.1.5), encoded by WP_000487685.1 or SEEN188_RS29120.
- 2-Acyl-sn-glycero-3-phosphoglycerol (n-C14:0) + H2O => Glycerophosphoglycerol + H+ + tetradecanoate (n-C14:0) in the cytosol. Lysophospholipase L2 (2-acylglycerophosphoglycerol, n-C14:0) (EC 3.1.1.5), encoded by WP_000487685.1 or SEEN188_RS29120.
- 2-Acyl-sn-glycero-3-phosphoglycerol (n-C14:1) + H2O => Glycerophosphoglycerol + H+ + tetradecenoate (n-C14:1) in the cytosol. Lysophospholipase L2 (2-acylglycerophosphoglycerol, n-C14:1) (EC 3.1.1.5), encoded by WP_000487685.1 or SEEN188_RS29120.
- 2-Acyl-sn-glycero-3-phosphoglycerol (n-C16:0) + H2O => Glycerophosphoglycerol + H+ + Hexadecanoate (n-C16:0) in the cytosol. Lysophospholipase L2 (2-acylglycerophosphoglycerol, n-C16:0) (EC 3.1.1.5), encoded by SEEN188_RS29120 or WP_000487685.1.
- 2-Acyl-sn-glycero-3-phosphoglycerol (n-C16:1) + H2O => Glycerophosphoglycerol + H+ + Hexadecenoate (n-C16:1) in the cytosol. Lysophospholipase L2 (2-acylglycerophosphoglycerol, n-C16:1) (EC 3.1.1.5), encoded by WP_000487685.1 or SEEN188_RS29120.
- 2-Acyl-sn-glycero-3-phosphoglycerol (n-C18:0) + H2O => Glycerophosphoglycerol + H+ + octadecanoate (n-C18:0) in the cytosol. Lysophospholipase L2 (2-acylglycerophosphoglycerol, n-C18:0) (EC 3.1.1.5), encoded by SEEN188_RS29120 or WP_000487685.1.
- 2-Acyl-sn-glycero-3-phosphoglycerol (n-C18:1) + H2O => Glycerophosphoglycerol + H+ + octadecenoate (n-C18:1) in the cytosol. Lysophospholipase L2 (2-acylglycerophosphoglycerol, n-C18:1) (EC 3.1.1.5), encoded by WP_000487685.1 or SEEN188_RS29120.
- H2O + Serine phosphoethanolamine <=> O-phosphonatoethanaminium(1-) + H+ + L-serine in the cytosol. Serine-phosphoethanolamine ethanolaminephosphohydrolase, encoded by SEEN188_RS25585.
- CTP + O-phosphonatoethanaminium(1-) + H+ => CDP-ethanolamine(1-) + Diphosphate in the cytosol. Phosphoethanolamine Cytidyltransferase (EC 2.7.7.14), encoded by SEEN188_RS38535.
- 1-alkyl 2-acylglycerol + CDP-ethanolamine(1-) + H+ => 1-alkyl 2-acylglycerol 3-phosphoethanolamine + CMP + H2O in the cytosol. Alkyl Acylglycerol Phosphoethanolamine Transferase, encoded by WP_000964141.1 or SEEN188_RS30425.
- S-Adenosyl-L-methionine + O-phosphonatoethanaminium(1-) <=> N-methylethanolaminium phosphate(1-) + S-Adenosyl-L-homocysteine + H+ in the cytosol. S-Adenosyl-L-Methionine:Ethanolamine-Phosphate N-Methyltransferase (EC 2.1.1.103), encoded by WP_000138952.1.
- N-methylethanolaminium phosphate(1-) + CTP + H+ <=> CDP-N-methylethanolamine + Diphosphate in the cytosol. CTP:N-methylethanolamine-phosphate cytidylyltransferase, encoded by SEEN188_RS32030 or WP_000741650.1.